One subsystem of AGORA2 Staphylococcus epidermidis NIHLM053, a genome-scale metabolic model of Staphylococcus epidermidis NIHLM053, version 2.01: 11 reactions and 9 genes.

- ATP + Cobinamide + H+ <=> Adenosyl cobinamide + triphosphate(5-) in the cytosol. Cobinamide adenyltransferase (EC 2.5.1.17), no gene assigned.
- Adenosyl cobinamide + ATP => Adenosyl cobinamide phosphate + ADP + H+ in the cytosol. Adenosyl cobinamide kinase (EC 2.7.1.156), encoded by WP_002496252.1 or HMPREF9988_RS00905.
- Adenosyl cobinamide phosphate + GTP + H+ => Adenosine-GDP-cobinamide + Diphosphate in the cytosol. Adenosyl cobinamide phosphate guanyltransferase (EC 2.7.1.156), no gene assigned.
- Adenosine-GDP-cobinamide + N1-(alpha-D-ribosyl)-5,6-dimethylbenzimidazole => Adenosylcobalamin + GMP + H+ in the cytosol. Adenosylcobalamin 5-phosphate synthase (EC 3.1.3.73), no gene assigned.
- Adenosyl cobinamide + GTP => Adenosyl cobinamide phosphate + GDP + H+ in the cytosol. Adenosyl cobinamide kinase (GTP) (EC 2.7.1.156), encoded by HMPREF9988_RS00905 or WP_002496252.1.
- 2 S-Adenosyl-L-methionine + Coproporphyrinogen III => 2 CO2 + 2 5-Deoxyadenosine + 2 L-methionine + Protoporphyrinogen IX in the cytosol. Oxygen Independent coproporphyrinogen-III oxidase (EC 1.3.99.22), no gene assigned.
- N1-(5-Phospho-alpha-D-ribosyl)-5,6-dimethylbenzimidazole + H2O => phosphate + N1-(alpha-D-ribosyl)-5,6-dimethylbenzimidazole in the cytosol. alpha-ribazole 5-phosphate phosphatase (EC 3.1.3.-), no gene assigned.
- S-Adenosyl-L-methionine + Uroporphyrinogen III <=> S-Adenosyl-L-homocysteine + H+ + Precorrin 1 in the cytosol. S adenosyl L methionine uroporphyrinogen III C methyltransferase, encoded by HMPREF9988_RS01175 or HMPREF9988_RS07195 or HMPREF9988_RS04160.
- S-Adenosyl-L-methionine + Precorrin 1 <=> S-Adenosyl-L-homocysteine + dihydrosirohydrochlorin in the cytosol. S adenosyl L methionine precorrin 1 C methyltransferase, encoded by HMPREF9988_RS01175 or HMPREF9988_RS07195 or HMPREF9988_RS04160.
- dihydrosirohydrochlorin + NAD+ => H+ + NADH + sirohydrochlorin in the cytosol. sirohydrochlorin dehydrogenase (NAD) (EC 1.3.1.76, 2.1.1.107), encoded by 979206.3.1396_1.peg or 979206.3.1397_2.peg or 979206.3.210_2.peg or 979206.3.818_2.peg.
- Fe2+ + sirohydrochlorin => 3 H+ + Siroheme in the cytosol. sirohydrochlorin ferrochelatase (EC 2.1.1.107, 1.3.1.76, 4.99.1.4), no gene assigned.

Genes: WP_002496252.1, HMPREF9988_RS00905, HMPREF9988_RS01175, HMPREF9988_RS07195, HMPREF9988_RS04160, 979206.3.1396_1.peg, 979206.3.1397_2.peg, 979206.3.210_2.peg, 979206.3.818_2.peg

Subsystem: Vitamin B12 metabolism